One subsystem of SRR9220050.asm1 (Gibbons-Lab/2021_microbiome_course_data), a genome-scale metabolic model of an organism or community that the file does not name: 7 reactions and 7 genes.
The model file names no subsystems; reactions are grouped by the subsystem or pathway that their identifiers have in BiGG, VMH, KEGG or MetaCyc, so a group may be only a fragment of its pathway.

1. Adenylate kinase (d form)
   DAMP + DATP ⇌ 2 DADP  (cytosol)
   Genes: k141_282_6

2. 3'-Phospho-5'-adenylyl sulfate 3'-phosphohydrolase, EC 3.1.3.7
   H2O + 3'-Phosphoadenylyl sulfate → Adenosine 5'-phosphosulfate + Phosphate  (cytosol)
   Genes: k141_28_18

3. Adenylate kinase
   CMP + CTP ⇌ 2 CDP  (cytosol)
   Genes: k141_282_6

4. Adenylate kinase
   CTP + DCMP ⇌ CDP + DCDP  (cytosol)
   Genes: k141_282_6

5. Nucleoside-diphosphatase (dUDP), EC 3.6.1.23
   DUDP + H2O → DUMP + H+ + Phosphate  (cytosol)
   Genes: k141_284_26

6. Nucleoside-diphosphate kinase (ATP dIDP), EC 2.7.4.6
   ATP + DIDP; 2'-deoxyinosine-5'-diphosphate(3-) ⇌ ADP + DITP(4-)  (cytosol)
   Genes: k141_128_65

7. Sulfate adenylyltransferase, EC 2.7.7.4
   ATP + H+ + Sulfate → Adenosine 5'-phosphosulfate + Diphosphate  (cytosol)
   Genes: k141_54_96 or (k141_54_97 and k141_54_98)

Subsystem: Nucleotides